ftinit_iMiceBrain_prerefined (BaloniLab/iMiceBrain): Lysine metabolism
Organism: Mus musculus
16 reactions and 38 genes.

1. 2 aminoadipate transaminase (AATA), EC 2.6.1.39
   2-Oxoadipate + L-Glutamate <=> L-2-Aminoadipate + 2-Oxoglutarate  (cytoplasm)
   Genes: Aadat

2. L-2-aminoadipate shuttle (cytosol/mitochondria) (2AMADPTm)
   L-2-Aminoadipate [cytoplasm] + 2-Oxoglutarate [mitochondrion] => L-2-Aminoadipate [mitochondrion] + 2-Oxoglutarate [cytoplasm]
   Genes: Slc25a21

3. L-2-Aminoadipate:2-oxoglutarate aminotransferase Lysine biosynthesis / Lysine degradation EC:2.6.1.39 (r0450)
   2-Oxoglutarate + L-2-Aminoadipate <=> 2-Oxoadipate + L-Glutamate  (mitochondrion)
   Genes: Aadat

4. N6-(L-1,3-Dicarboxypropyl)-L-lysine:NAD+ oxidoreductase; N6-(L-1,3-Dicarboxypropyl)-L-lysine:NAD+ oxidoreductase (L-glutamate-forming) Lysine degradation EC:1.5.1.9 (r0525)
   Water + Nicotinamide Adenine Dinucleotide + L-Saccharopinate <=> Proton + Nicotinamide Adenine Dinucleotide - Reduced + L-Glutamate + L-Allysine  (mitochondrion)
   Genes: Aass

5. 4-Trimethylammoniobutanoate,2-oxoglutarate:oxygen oxidoreductase (3-hydroxylating) (BBHOX), EC 1.14.11.1
   Oxygen + 2-Oxoglutarate + 4-(Trimethylammonio)Butanoate => Carbon Dioxide + L-Carnitine + Succinate  (cytoplasm)
   Genes: Bbox1

6. Trimethyllysine dioxygenase (TMLYSOX), EC 1.14.11.8
   Oxygen + 2-Oxoglutarate + N6,N6,N6-Trimethyl-L-Lysine => Carbon Dioxide + Succinate + 3-Hydroxy-N6,N6,N6-Trimethyl-L-Lysine  (cytoplasm)
   Genes: Tmlhe

7. Glycine hydroxymethyltransferase (GHMT3), EC 4.1.2.-
   Proton + 3-Hydroxy-N6,N6,N6-Trimethyl-L-Lysine => Glycine + 4-Trimethylammoniobutanal  (cytoplasm)
   Genes: Shmt1

8. 4-trimethylaminobutyraldehyde dehydrogenase (TMABADH), EC 1.2.1.47
   Water + Nicotinamide Adenine Dinucleotide + 4-Trimethylammoniobutanal => 2 Proton + Nicotinamide Adenine Dinucleotide - Reduced + 4-(Trimethylammonio)Butanoate  (cytoplasm)
   Genes: Aldh9a1

9. L-pipecolate oxidase, peroxisomal (LPCOXp), EC 1.5.3.7
   L-Pipecolic Acid + Oxygen => Proton + Hydrogen Peroxide + 1-Piperideine-6-Carboxylate  (peroxisome)
   Genes: Pipox

10. Saccharopine dehydrogenase (NADP, L-lysine forming), mitochondrial (SACCD3m), EC 1.5.1.8
   Proton + Nicotinamide Adenine Dinucleotide Phosphate - Reduced + 2-Oxoglutarate + L-Lysine => Water + Nicotinamide Adenine Dinucleotide Phosphate + L-Saccharopinate  (mitochondrion)
   Genes: Aass

11. Saccharopine dehydrogenase (NAD, L-glutamate forming), mitochondrial (SACCD4m), EC 1.5.1.10, 1.5.1.9
   Water + Nicotinamide Adenine Dinucleotide Phosphate + L-Saccharopinate => Proton + Nicotinamide Adenine Dinucleotide Phosphate - Reduced + L-Glutamate + L-Allysine  (mitochondrion)
   Genes: Aass

12. AAPSAS (AADSACYCL), EC 1.2.1.31, 1.4.1.18
   Water + Proton + 1-Piperideine-6-Carboxylate <=> L-Allysine  (cytoplasm)

13. HMR 6975 (HMR_6975)
   S-Adenosyl-L-Methionine + Peptidyl-L-Lysine => S-Adenosyl-L-Homocysteine + Protein N6-Methyl-L-Lysine  (cytoplasm)
   Genes: Kmt2e or Kmt2c or Setd1a or Suv39h1 or Dot1l or Kmt2b or Nsd2 or Kmt5b or Ash1l or Kmt2a or Kmt5c or Setdb2 or Setd1b or Setdb1 or Setd7 or Nsd3 or Suv39h2 or Nsd1 or Kmt2d or Setmar or Ehmt1 or Setd2 or Kmt5a or Smyd3 or Ehmt2

14. S-Adenosyl-L-Methionine:Cytochrome-C-L-Lysine N6-Methyltransferase (HMR_6976)
   S-Adenosyl-L-Methionine + Protein N6-Methyl-L-Lysine => S-Adenosyl-L-Homocysteine + Protein N6,N6-Dimethyl-L-Lysine  (cytoplasm)
   Genes: Kmt2e or Kmt2c or Setd1a or Suv39h1 or Dot1l or Kmt2b or Nsd2 or Kmt5b or Ash1l or Kmt2a or Kmt5c or Setdb2 or Setd1b or Setdb1 or Setd7 or Nsd3 or Suv39h2 or Nsd1 or Kmt2d or Setmar or Ehmt1 or Setd2 or Kmt5a or Smyd3 or Ehmt2

15. S-Adenosyl-L-Methionine:Cytochrome-C-L-Lysine N6-Methyltransferase (HMR_6977)
   S-Adenosyl-L-Methionine + Protein N6,N6-Dimethyl-L-Lysine => S-Adenosyl-L-Homocysteine + Protein N6,N6,N6-Trimethyl-L-Lysine  (cytoplasm)
   Genes: Kmt2e or Kmt2c or Setd1a or Suv39h1 or Dot1l or Kmt2b or Nsd2 or Kmt5b or Ash1l or Kmt2a or Kmt5c or Setdb2 or Setd1b or Setdb1 or Setd7 or Nsd3 or Suv39h2 or Nsd1 or Kmt2d or Setmar or Ehmt1 or Setd2 or Kmt5a or Smyd3 or Ehmt2

16. Signal Peptidase I (HMR_6978)
   Water + Protein N6,N6,N6-Trimethyl-L-Lysine => Proton + N6,N6,N6-Trimethyl-L-Lysine  (cytoplasm)
   Genes: Spcs1 or Spcs2 or Spcs3 or Sec11a or Sec11c